Pseudomonas_aeruginosa_F30658_SEED_model (liaochen1988/Source_code_for_Pseudomonas_Metabolomics_Paper): Synthesis and degradation of ketone bodies
Organism: Pseudomonas aeruginosa
3 reactions and 4 genes.
The model file names no subsystems; reactions are grouped by the subsystem or pathway that their identifiers have in BiGG, VMH, KEGG or MetaCyc, so a group may be only a fragment of its pathway.

1. 3 Hydroxybutanoate NAD oxidoreductase (rxn00992_c0), EC 1.1.1.30
   NAD + (R)-3-Hydroxybutanoate <=> NADH + H+ + Acetoacetate  (cytosol_0)
   Genes: fig|287.6614.peg.3725

2. succinyl CoA acetoacetate CoA transferase (rxn00290_c0), EC 2.8.3.5
   Succinyl-CoA + Acetoacetate <=> Succinate + Acetoacetyl-CoA  (cytosol_0)
   Genes: fig|287.6614.peg.3728 or fig|287.6614.peg.3729

3. S 3 hydroxy 3 methylglutaryl CoA acetoacetate lyase acetyl CoA forming (rxn00991_c0), EC 4.1.3.4
   HMG-CoA <=> Acetyl-CoA + Acetoacetate  (cytosol_0)
   Genes: fig|287.6614.peg.3717